Cardiolipin Biosynthesis CL(i-13:0/i-16:0/i-20:0/a-25:0) (SMP0058442, PW059367)

Organism: Homo sapiens
Category: Disease

Reactions and transport:
1. NADH + Dihydroxyacetone phosphate + Hydrogen Ion => NAD + Glycerol 3-phosphate; catalysed by Glycerol-3-phosphate dehydrogenase [NAD(+)], cytoplasmic (GPD1)
2. Isotridecanoyl-CoA + Glycerol 3-phosphate => Coenzyme A + LPA(i-13:0/0:0); catalysed by Glycerol-3-phosphate acyltransferase 1, mitochondrial (GPAM)
3. LPA(i-13:0/0:0) + Isohexadecanoyl-CoA => Coenzyme A + PA(i-13:0/i-16:0); catalysed by 1-acyl-sn-glycerol-3-phosphate acyltransferase epsilon (AGPAT5)
4. PA(i-13:0/i-16:0) + Cytidine triphosphate => CDP-DG(i-13:0/i-16:0) + Pyrophosphate; catalysed by Phosphatidate cytidylyltransferase 2 (CDS2); EC 2.7.7.41
5. CDP-DG(i-13:0/i-16:0) + Glycerol 3-phosphate => Cytidine monophosphate + PGP(i-13:0/i-16:0); catalysed by CDP-diacylglycerol--glycerol-3-phosphate 3-phosphatidyltransferase, mitochondrial (PGS1); EC 2.7.8.5
6. Water + PGP(i-13:0/i-16:0) => PG(i-13:0/i-16:0) + Phosphate; catalysed by Phosphatidylglycerophosphatase and protein-tyrosine phosphatase 1 (PTPMT1)
7. PG(i-13:0/i-16:0) + CDP-DG(i-20:0/a-25:0) => Cytidine monophosphate + CL(i-13:0/i-16:0/i-20:0/a-25:0); catalysed by Cardiolipin synthase (CRLS1)

Linked pathways:
Glycolysis via Dihydroxyacetone phosphate

Proteins:
Phosphatidate cytidylyltransferase 2 (CDS2, O95674); Cardiolipin synthase (CRLS1, Q9UJA2); CDP-diacylglycerol--glycerol-3-phosphate 3-phosphatidyltransferase, mitochondrial (PGS1, Q32NB8); Glycerol-3-phosphate acyltransferase 1, mitochondrial (GPAM, Q9HCL2); Glycerol-3-phosphate dehydrogenase [NAD(+)], cytoplasmic (GPD1, P21695); Phosphatidylglycerophosphatase and protein-tyrosine phosphatase 1 (PTPMT1, Q8WUK0); 1-acyl-sn-glycerol-3-phosphate acyltransferase epsilon (AGPAT5, Q9NUQ2)

Metabolites:
CDP-DG(i-13:0/i-16:0); CDP-DG(i-20:0/a-25:0); CL(i-13:0/i-16:0/i-20:0/a-25:0); Coenzyme A; Cytidine monophosphate; Cytidine triphosphate; Dihydroxyacetone phosphate; Glycerol 3-phosphate; Hydrogen Ion; Isohexadecanoyl-CoA; Isotridecanoyl-CoA; LPA(i-13:0/0:0); NAD; NADH; PA(i-13:0/i-16:0); PG(i-13:0/i-16:0); PGP(i-13:0/i-16:0); Phosphate; Pyrophosphate; Water

Description:
Cardiolipin (CL) is an important component of the inner mitochondrial membrane where it constitutes about 20% of the total lipid composition. It is essential for the optimal function of numerous enzymes that are involved in mitochondrial energy metabolism. (Wikipedia) Cardiolipin biosynthesis occurs mainly in the mitochondria, but there also exists an alternative synthesis route for CDP-diacylglycerol that takes place in the endoplasmic reticulum. This second route may supplement this pathway. All membrane-localized enzymes are coloured dark green in the image. First, dihydroxyacetone phosphate (or glycerone phosphate) from glycolysis is used by the cytosolic enzyme glycerol-3-phosphate dehydrogenase [NAD(+)] to synthesize sn-glycerol 3-phosphate. Second, the mitochondrial outer membrane enzyme glycerol-3-phosphate acyltransferase esterifies an acyl-group to the sn-1 position of sn-glycerol 3-phosphate to form 1-acyl-sn-glycerol 3-phosphate (lysophosphatidic acid or LPA). Third, the enzyme 1-acyl-sn-glycerol-3-phosphate acyltransferase converts LPA into phosphatidic acid (PA or 1,2-diacyl-sn-glycerol 3-phosphate) by esterifying an acyl-group to the sn-2 position of the glycerol backbone. PA is then transferred to the inner mitochondrial membrane to continue cardiolipin synthesis. Fourth, magnesium-dependent phosphatidate cytidylyltransferase catalyzes the conversion of PA into CDP-diacylglycerol. Fifth, CDP-diacylglycerol--glycerol-3-phosphate 3-phosphatidyltransferase synthesizes phosphatidylglycerophosphate (PGP). Sixth, phosphatidylglycerophosphatase and protein-tyrosine phosphatase dephosphorylates PGP to form phosphatidylglycerol (PG). Last, cardiolipin synthase catalyzes the synthesis of cardiolipin by transferring a phosphatidyl group from a second CDP-diacylglycerol to PG. It requires a divalent metal cation cofactor. Newly synthesized cardiolipins undergo remodeling, a process carried out by the enzyme tafazzin. A mutated tafazzin gene disrupts this post-synthetic remodeling and causes Barth syndrome (BTHS), an X-linked human disease (PMID: 16973164). BTHS patients seem to lack acyl specificity and consequently, many potential cardiolipin species can exist (PMID: 16226238).

References:
PMID 16678169, PMID 21173190, PMID 22409430, PMID 18238778, PMID 16460752, PMID 24549054, PMID 7772607, PMID 14702039, PMID 17974005